1287303.0 (lanl/friendlyNets): Tyrosine metabolism
Organism: Mesorhizobium sp. LSHC432A00
10 reactions and 11 genes.
The model file names no subsystems; reactions are grouped by the subsystem or pathway that their identifiers have in BiGG, VMH, KEGG or MetaCyc, so a group may be only a fragment of its pathway.

1. Homogentisate:oxygen 1,2-oxidoreductase (decyclizing) (rxn01825_c0), EC 1.13.11.5
   Homogentisate + O2 -> 4-Maleylacetoacetate + H+  (cytosol)
   Genes: ESX33987.1

2. 3,4-Dihydroxyphenylacetate:oxygen 2,3-oxidoreductase (decyclizing) (rxn02366_c0), EC 1.13.11.15
   Homoprotocatechuate + O2 -> 5-Carboxymethyl-2-hydroxymuconic semialdehyde + H+  (cytosol)
   Genes: ESX34888.1

3. 5-carboxymethyl-2-hydroxymuconic-semialdehyde:NAD+ oxidoreductase (rxn03055_c0), EC 1.1.1.312, 1.2.1.45, 1.2.1.60
   H2O + NAD + 5-Carboxymethyl-2-hydroxymuconic semialdehyde -> NADH + 2 H+ + 5-Carboxymethyl-2-hydroxymuconate  (cytosol)
   Genes: ESX34889.1

4. 5-Carboxymethyl-2-hydroxymuconate delta2,delta4-2-oxo,delta3-isomerase (rxn03040_c0), EC 5.3.3.10
   5-Carboxymethyl-2-hydroxymuconate <-> 5-Carboxy-2-oxohept-3-enedioate  (cytosol)
   Genes: ESX34890.1

5. 5-Oxopent-3-ene-1,2,5-tricarboxylate carboxy-lyase (rxn03041_c0), EC 4.1.1.68
   H+ + 5-Carboxy-2-oxohept-3-enedioate -> CO2 + 2-Hydroxyhepta-2,4-dienedioate  (cytosol)
   Genes: ESX34887.1 or ESX34887.1

6. rxn02885 (rxn02885_c0), EC 5.3.2.M1, 5.3.3.-
   2-Hydroxyhepta-2,4-dienedioate -> 2-Oxohept-3-enedioate  (cytosol)
   Genes: ESX34887.1

7. 4-fumarylacetoacetate fumarylhydrolase (rxn00993_c0), EC 3.7.1.2
   H+ + Fumarate + Acetoacetate <-> Fumarylacetoacetate + H2O  (cytosol)
   Genes: ESX33989.1 or ESX35276.1 or ESX34686.1

8. L-tyrosine carboxy-lyase (tyramine-forming) (rxn00529_c0), EC 4.1.1.25, 4.1.1.28
   H+ + L-Tyrosine -> Tyramine + CO2  (cytosol)
   Genes: ESX39126.1 or ESX39910.1

9. rxn02883 (rxn02883_c0), EC 4.2.1.-
   2,4-Dihydroxyhept-2-enedioate -> H2O + 2-Oxohept-3-enedioate  (cytosol)
   Genes: ESX34886.1

10. 3,4-Dihydroxy-L-phenylalanine carboxy-lyase (rxn01499_c0), EC 4.1.1.25, 4.1.1.28
   L-Dopa + H+ -> Dopamine + CO2  (cytosol)
   Genes: ESX39126.1 or ESX39910.1